Cardiolipin Biosynthesis CL(11:0/11:0/15:0/i-21:0) (SMP0256960, PW258754)

Organism: Mus musculus
Category: Metabolite Pathway / Metabolic
Propagated by homology from PW184254

Description
Cardiolipin (CL) is an important component of the inner mitochondrial membrane where it constitutes about 20% of the total lipid composition. It is essential for the optimal function of numerous enzymes that are involved in mitochondrial energy metabolism (Wikipedia). Cardiolipin biosynthesis occurs mainly in the mitochondria, but there also exists an alternative synthesis route for CDP-diacylglycerol that takes place in the endoplasmic reticulum. This second route may supplement this pathway. All membrane-localized enzymes are coloured dark green in the image. First, dihydroxyacetone phosphate (or glycerone phosphate) from glycolysis is used by the cytosolic enzyme glycerol-3-phosphate dehydrogenase [NAD(+)] to synthesize sn-glycerol 3-phosphate. Second, the mitochondrial outer membrane enzyme glycerol-3-phosphate acyltransferase esterifies an acyl-group to the sn-1 position of sn-glycerol 3-phosphate to form 1-acyl-sn-glycerol 3-phosphate (lysophosphatidic acid or LPA). Third, the enzyme 1-acyl-sn-glycerol-3-phosphate acyltransferase converts LPA into phosphatidic acid (PA or 1,2-diacyl-sn-glycerol 3-phosphate) by esterifying an acyl-group to the sn-2 position of the glycerol backbone. PA is then transferred to the inner mitochondrial membrane to continue cardiolipin synthesis. Fourth, magnesium-dependent phosphatidate cytidylyltransferase catalyzes the conversion of PA into CDP-diacylglycerol. Fifth, CDP-diacylglycerol--glycerol-3-phosphate 3-phosphatidyltransferase synthesizes phosphatidylglycerophosphate (PGP). Sixth, phosphatidylglycerophosphatase and protein-tyrosine phosphatase dephosphorylates PGP to form phosphatidylglycerol (PG). Last, cardiolipin synthase catalyzes the synthesis of cardiolipin by transferring a phosphatidyl group from a second CDP-diacylglycerol to PG. It requires a divalent metal cation cofactor.

Proteins
Glycerol-3-phosphate dehydrogenase [NAD(+)], cytoplasmic (Gpd1, P13707); Glycerol-3-phosphate dehydrogenase [NAD(+)], cytoplasmic (Gpd1, Q5DTS5); 1-Acyl-sn-glycerol-3-phosphate acyltransferase epsilon (Agpat5, Q9D1E8); 1-acyl-sn-glycerol-3-phosphate acyltransferase epsilon (Agpat5, Q8CGN6); Phosphatidate cytidylyltransferase 2 (Cds2, Q99L43); Phosphatidate cytidylyltransferase 2 (Cds2, Q6NSU1); CDP-diacylglycerol--glycerol-3-phosphate 3-phosphatidyltransferase, mitochondrial (Pgs1, Q8BHF7); CDP-diacylglycerol--glycerol-3-phosphate 3-phosphatidyltransferase, mitochondrial (Pgs1, Q8R4R7); Phosphatidylglycerophosphatase and protein-tyrosine phosphatase 1 (Ptpmt1, Q66GT5); Phosphatidylglycerophosphatase and protein-tyrosine phosphatase 1 (Ptpmt1, Q9D622); Glycerol-3-phosphate acyltransferase; Cardiolipin synthase

Genes in the diagram
Gpam, Crls1

Metabolites
Coenzyme A; Cytidine monophosphate; Cytidine triphosphate; Dihydroxyacetone phosphate; Glycerol 3-phosphate; Hydrogen Ion; NAD; NADH; PG(16:0/16:0); Phosphate; Pyrophosphate; Undecanoyl-CoA; Water

Reactions among these elements
1. Dihydroxyacetone phosphate + NADH => Glycerol 3-phosphate + NAD; enzyme: Glycerol-3-phosphate dehydrogenase [NAD(+)], cytoplasmic (Gpd1)

References
PMID 3027100, PMID 3755721, PMID 3015943, PMID 1721057, PMID 16682971, PMID 16141072